Diaphorobacter-nitroreducens (paromita98/RECONSTRUCTION-OF-GENOME-SCALE-METABOLIC-MODEL): L-glutamate degradation XI (reductive Stickland reaction)
Organism: Diaphorobacter nitroreducens
10 reactions and 11 genes.

reaction | equation | compartment | EC | gene rule | PMID
L-Glutamate:NAD+ oxidoreductase (deaminating) | H2O + NAD + L-Glutamate ⇌ H+ + NH3 + NADH + 2-Oxoglutarate | cytosol | 1.4.1.3 | NZ_CP016278_1_2264237_2265577 | -
(S)-alpha-hydroxyglutarate dehydrogenase | NAD + (S)-2-Hydroxyglutarate ⇌ H+ + NADH + 2-Oxoglutarate | cytosol | 1.1.1.399 | NZ_CP016278_1_2350828_2349602 | -
rxn11732 | NAD + 2-Hydroxyglutarate ⇌ H+ + NADH + 2-Oxoglutarate | cytosol | 1.1.1.399 | NZ_CP016278_1_2350828_2349602 | -
KETOGLUTREDUCT-RXN | NAD + (R)-2-Hydroxyglutarate ⇌ H+ + NADH + 2-Oxoglutarate | cytosol | 1.1.1.399 | NZ_CP016278_1_2350828_2349602 | -
Butyryl-CoA dehydrogenase (Etf complex) | 2 NADH + Crotonyl-CoA + 2 Oxidizedferredoxin → 2 NAD + Butyryl-CoA + 2 Reducedferredoxin | cytosol | 1.3.1.109 | NZ_CP016278_1_1114588_1115733 or NZ_CP016278_1_3084849_3083740 or NZ_CP016278_1_3114427_3115554 or NZ_CP016278_1_3726821_3728005 or NZ_CP016278_1_3732605_3733732 or NZ_CP016278_1_375256_374084 | -
Butanoyl-CoA:acetate CoA-transferase | Acetate + Butyryl-CoA ⇌ Acetyl-CoA + Butyrate | cytosol | 2.8.3.1, 2.8.3.8 | (NZ_CP016278_1_1166246_1165617 or NZ_CP016278_1_3933684_3934307) and NZ_CP016278_1_1166960_1165629 | -
Acetoacetyl-CoA:acetate CoA-transferase | Acetate + Acetoacetyl-CoA ⇌ Acetyl-CoA + Acetoacetate | cytosol | 2.8.3.1, 2.8.3.8 | (NZ_CP016278_1_1166246_1165617 or NZ_CP016278_1_3933684_3934307) and NZ_CP016278_1_1166960_1165629 | -
3-hydroxy-5-oxohexanoyl-CoA:acetate CoA-transferase | H+ + Acetyl-CoA + 3-Hydroxy-5-oxohexanoate ⇌ Acetate + 3-Hydroxy-5-oxohexanoyl-CoA | cytosol | 2.8.3.1, 2.8.3.8 | (NZ_CP016278_1_1166246_1165617 or NZ_CP016278_1_3933684_3934307) and NZ_CP016278_1_1166960_1165629 | -
Acyl-CoA:acetate CoA-transferase | Acetate + Acyl-CoA → H+ + Acetyl-CoA + Alkanate | cytosol | 2.8.3.1, 2.8.3.8 | (NZ_CP016278_1_1166246_1165617 or NZ_CP016278_1_3933684_3934307) and NZ_CP016278_1_1166960_1165629 | -
Acetyl-CoA:hexanoate-CoA transferase | Acetyl-CoA + Hexanoate ⇌ Acetate + Hexanoyl-CoA | cytosol | 2.8.3.1, 2.8.3.8 | (NZ_CP016278_1_1166246_1165617 or NZ_CP016278_1_3933684_3934307) and NZ_CP016278_1_1166960_1165629 | -